palmitoleate biosynthesis II (plants and bacteria) in an organism or community that the file does not name
Subsystem of SGB_021 (petemeng/metagenomics-best-practices), a genome-scale metabolic model of an organism or community that the file does not name. It holds 6 reactions and 2 genes.

reaction | equation | compartment | EC | gene rule | PMID
Dodecanoyl-[acyl-carrier-protein] hydrolase | H2O + Dodecanoyl-ACP -> H+ + ACP + ddca | cytosol | 3.1.2.21 | SGB_021__k141_18055_18 or SGB_021__k141_29834_11 | -
fatty-acyl-ACP hydrolase | H2O + Decanoyl-ACP -> H+ + ACP + Decanoate | cytosol | 3.1.2.14 | - | -
fatty-acyl-ACP hydrolase | H2O + Myristoyl-ACP -> H+ + ACP + Myristic acid | cytosol | 3.1.2.14 | - | -
fatty-acyl-ACP hydrolase | H2O + Octanoyl-ACP -> H+ + ACP + octanoate | cytosol | 3.1.2.14 | - | -
fatty-acyl-ACP hydrolase | H2O + Octadecanoyl-ACP -> H+ + ACP + ocdca | cytosol | 3.1.2.14 | - | -
RXN-9548 | H2O + Stearoyl-[acyl-carrier protein] -> H+ + ACP + ocdca | cytosol | 3.1.2.14 | - | -